O-Antigen repeat unit biosynthesis - Cupriavidus sp. USMAA2-4
KEGG pathway cuu00542
Organism: Cupriavidus sp. USMAA2-4 (Prokaryotes > Bacteria > Betaproteobacteria > Cupriavidus)
The steps and any description are KEGG's general ones. This genome's genes are matched to them by orthology.
Class: Metabolism > Glycan biosynthesis and metabolism

O-antigen is a repetitive glycan polymer synthesized as the most variable part in the lipopolysaccharide (LPS) biosynthesis (map00541). Structural diversity of O-antigen repeat units results from genetic diversity as summarized here for completely sequenced Escherichia coli genomes, many of which are for pathogenic strains.

Genes:
- BKK79_15340: undecaprenyl-phosphate alpha-N-acetylglucosaminyl 1-phosphate transferase [K02851; EC 2.7.8.33, 2.7.8.35]
